A KEGG organism pathway
Organism: Neisseria meningitidis alpha710 (serogroup B) (Prokaryotes > Bacteria > Betaproteobacteria > Neisseria)
Genes are placed on KEGG's reference pathway by orthology. The organism may not use every step.

Reactions:
O-1-Alk-1-enyl-2-acyl-sn-glycero-3-phosphoethanolamine => 1-(1-Alkenyl)-sn-glycero-3-phosphoethanolamine. O-1-Alk-1-enyl-2-acyl-sn-glycero-3-phosphoethanolamine + H2O <=> 1-(1-Alkenyl)-sn-glycero-3-phosphoethanolamine + Carboxylate (R07379, EC 3.1.1.4). Catalysed by phospholipase A1/A2: NMBB_391.
1-Radyl-2-acyl-sn-glycero-3-phosphocholine => 1-Organyl-2-lyso-sn-glycero-3-phosphocholine. 1-Radyl-2-acyl-sn-glycero-3-phosphocholine + H2O <=> 1-Organyl-2-lyso-sn-glycero-3-phosphocholine + Carboxylate (R07387, EC 3.1.1.4). Catalysed by phospholipase A1/A2: NMBB_391.

Compounds on the reference map, across all species:
sn-Glycero-3-phosphocholine; Plasmenylcholine; sn-Glycero-3-phosphoethanolamine; 2-Acetyl-1-alkyl-sn-glycero-3-phosphate; 1-Alkyl-sn-glycerol; 1-Alkyl-2-acylglycerol; Acylglycerone phosphate; 1-Alkenyl-2-acylglycerol; O-Alkylglycerone phosphate; 1-Alkyl-2-acetyl-sn-glycerol; 1-Alkyl-sn-glycero-3-phosphate; 1-Organyl-2-lyso-sn-glycero-3-phosphocholine; 1-O-Alkyl-2-acetyl-3-acyl-sn-glycerol; 1-Alkyl-2-acylglycerophosphoethanolamine; 1-(1-Alkenyl)-sn-glycero-3-phosphocholine; 2-Acetyl-1-alkyl-sn-glycero-3-phosphocholine; 1-(1-Alkenyl)-sn-glycero-3-phosphoethanolamine; O-1-Alk-1-enyl-2-acyl-sn-glycero-3-phosphoethanolamine; 1-Radyl-2-acyl-sn-glycero-3-phosphocholine; 2-Acyl-1-alkyl-sn-glycero-3-phosphate; 1-(1-Alkenyl)-sn-glycerol; 1-(1-Alkenyl)-sn-glycero-3-phosphate; 2-Acyl-1-(1-alkenyl)-sn-glycero-3-phosphate; Seminolipid; Galactosyl-1-alkyl-2-acylglycerol

Name of this pathway: Ether lipid metabolism - Neisseria meningitidis alpha710 (serogroup B)
KEGG pathway nmp00565
Class: Metabolism > Lipid metabolism

Related pathways:
Glycerophospholipid metabolism
